One subsystem of L_lactis_310 (DriesClose/Validation-PaRMMoSaHN), a genome-scale metabolic model of an organism or community that the file does not name: 10 reactions and 9 genes.

1. glutamate racemase, EC 5.1.1.3
   L-Glutamate <-> D-Glutamate  (cytosol)
   Genes: MAHDIM_07305
   KEGG R00260; MetaNetX MNXR100288

2. UDP-N-acetylmuramoyl-L-alanine:D-glutamate ligase(ADP-forming), EC 6.3.2.9
   ATP + D-Glutamate + UDP-N-acetylmuramoyl-L-alanine -> Phosphate + H+ + ADP + UDP-N-acetylmuramoyl-L-alanyl-D-glutamate  (cytosol)
   Genes: MAHDIM_08665
   KEGG R02783; MetaNetX MNXR105038

3. UDP-N-acetylmuramoyl-L-alanyl-D-glutamate:(L)-meso-2,6-diaminoheptanedioate gamma-ligase (ADP-forming), EC 6.3.2.13
   ATP + meso-2,6-Diaminopimelate + UDP-N-acetylmuramoyl-L-alanyl-D-glutamate -> Phosphate + H+ + ADP + UDP-N-acetylmuramoyl-L-alanyl-D-gamma-glutamyl-meso-2-6-diaminopimelate  (cytosol)
   Genes: MAHDIM_10240
   KEGG R02788; MetaNetX MNXR107722

4. UDP-N-acetylmuramoyl-L-alanyl-D-glutamyl-meso-2,6-diaminoheptanedioate:D-alanyl-D-alanine ligase(ADP-forming), EC 6.3.2.10
   ATP + Ala-Ala + UDP-N-acetylmuramoyl-L-alanyl-D-gamma-glutamyl-meso-2-6-diaminopimelate -> Phosphate + H+ + ADP + UDP-N-acetylmuramoyl-L-alanyl-D-glutamyl-6-carboxy-L-lysyl-D-alanyl- D-alanine  (cytosol)
   Genes: MAHDIM_02360
   KEGG R04617; MetaNetX MNXR109004

5. Phosphoenolpyruvate:UDP-N-acetyl-D-glucosamine 1-carboxyvinyl-transferase, EC 2.5.1.7
   Phosphoenolpyruvate + UDP-N-acetylglucosamine -> Phosphate + UDP-N-acetylglucosamine enolpyruvate  (cytosol)
   Genes: MAHDIM_02205 or MAHDIM_03020
   KEGG R00660; MetaNetX MNXR105032

6. UDP-N-acetylmuramate:NADP+ oxidoreductase, EC 1.3.1.98, 1.1.1.158
   H+ + NADH + UDP-N-acetylglucosamine enolpyruvate -> NAD + UDP-MurNAc  (cytosol)
   Genes: MAHDIM_06615
   MetaNetX MNXR108012

7. UDP-N-acetylmuramate:L-alanine ligase (ADP-forming), EC 6.3.2.8
   ATP + L-Alanine + UDP-MurNAc -> Phosphate + H+ + ADP + UDP-N-acetylmuramoyl-L-alanine  (cytosol)
   Genes: MAHDIM_11720
   MetaNetX MNXR105039

8. UDP-N-acetylmuramate:NADP+ oxidoreductase, EC 1.3.1.98, 1.1.1.158
   H+ + NADPH + UDP-N-acetylglucosamine enolpyruvate -> NADP + UDP-MurNAc  (cytosol)
   Genes: MAHDIM_06615
   MetaNetX MNXR105041

9. D-AlanineD-Alanine ligase (ADP-forming), EC 6.3.2.4
   ATP + 2 D-Alanine -> Phosphate + H+ + ADP + Ala-Ala  (cytosol)
   Genes: MAHDIM_02355
   KEGG R01150; MetaNetX MNXR95678

10. UDP-N-acetylmuramoyl-L-alanyl-D-glutamyl-L-lysine:alanyl-D-alanine ligase (ADP-forming), EC 6.3.2.10
   ATP + Ala-Ala + UDP-N-acetylmuramoyl-L-alanyl-D-glutamyl-L-lysine -> Phosphate + H+ + ADP + UDP-N-acetylmuramoyl-L-alanyl-D-glutamyl-L-lysyl-D-alanyl-D-alanine  (cytosol)
   Genes: MAHDIM_02360

Genes: MAHDIM_07305, MAHDIM_02205, MAHDIM_03020, MAHDIM_02355, MAHDIM_08665, MAHDIM_10240, MAHDIM_06615, MAHDIM_11720, MAHDIM_02360

Subsystem: UDP-N-acetylmuramoyl-pentapeptide biosynthesis I (meso-diaminopimelate containing)